Path2Models BMID000000140617: Butirosin and neomycin biosynthesis
Organism: Mycoplasma bovis (strain Hubei-1)
1 reaction and 1 gene.
The model assigns no subsystems; reactions are grouped by the KEGG pathway of their KEGG reaction, so a group may be only a fragment of its pathway. Arrows are two-way because the pipeline did not curate directions.

- 2 H(+) + flavin mononucleotide + NADPH <=> FMNH2 + NADP(+) in the intracellular. FMNH2:NADP+ oxidoreductase (EC 1.5.1.-, 1.5.1.29, 1.5.1.38, 1.5.1.39), encoded by MetaCyc_GHJX_543_MONOMER.